One subsystem of ModelinRefCondition_acald (SystemsBioinformatics/cbmpy), a genome-scale metabolic model of an organism or community that the file does not name: 6 reactions.
The model file names no subsystems; reactions are grouped by the subsystem or pathway that their identifiers have in BiGG, VMH, KEGG or MetaCyc, so a group may be only a fragment of its pathway.

- H+ + L-Glutamate => CO2 + 4-Aminobutanoate in the cytosol. Glutamate Decarboxylase (EC 4.1.1.15), no gene assigned.
- H2O + Nicotinamide adenine dinucleotide phosphate + L-Glutamate <=> H+ + Nicotinamide adenine dinucleotide phosphate - reduced + 2-Oxoglutarate + Ammonium in the cytosol. glutamate dehydrogenase (NADP) (EC 1.4.1.13, 1.4.1.3, 1.4.1.4), no gene assigned.
- H+ + Nicotinamide adenine dinucleotide - reduced + 2-Oxoglutarate + L-Glutamine => Nicotinamide adenine dinucleotide + 2 L-Glutamate in the cytosol. glutamate synthase (NADH2) (EC 1.4.1.14), no gene assigned.
- ATP + L-Glutamate + Ammonium => ADP + H+ + Phosphate + L-Glutamine in the cytosol. glutamine synthetase (EC 6.3.1.2), no gene assigned.
- H2O + L-Glutamine => L-Glutamate + Ammonium in the cytosol. glutaminase (EC 1.4.1.13, 1.4.7.1, 3.5.1.2), no gene assigned.
- ATP + H2O + L-Glutamine + L-Glutamyl-tRNA(Gln) => ADP + H+ + Phosphate + L-Glutamate + L-Glutaminyl-tRNA(Gln) in the cytosol. glutamyl-tRNA(Gln) amidotransferase (EC 6.3.5.7), no gene assigned.

Subsystem: Glutamate metabolism